One subsystem of E. coli iJR904 (bioasp/meneco-pp), a genome-scale metabolic model of an organism or community that the file does not name: 25 reactions.
The model file names no subsystems; reactions are grouped by the subsystem or pathway that their identifiers have in BiGG, VMH, KEGG or MetaCyc, so a group may be only a fragment of its pathway.

reaction | equation | compartment | EC | gene rule | PMID
Acetyl-CoA C-acetyltransferase | 2 Acetyl-CoA ⇌ Coenzyme A + Acetoacetyl-CoA | cytosol | 2.3.1.9 | - | -
Acetyl-CoA carboxylase | Acetyl-CoA + ATP C10H12N5O13P3 + Bicarbonate → ADP C10H12N5O10P2 + Malonyl CoA C24H33N7O19P3S + H+ + Phosphate | cytosol | 6.4.1.2 | - | -
Malonyl-CoA-ACP transacylase | ACP + Malonyl CoA C24H33N7O19P3S ⇌ Malonyl-[acyl-carrier protein] + Coenzyme A | cytosol | 2.3.1.-, 2.3.1.0, 2.3.1.39 | - | -
Beta-ketoacyl-ACP synthase | Acetyl-ACP + H+ + Malonyl-[acyl-carrier protein] → CO2 + ACP + Acetoacetyl-ACP | cytosol | 2.3.1.-, 2.3.1.179, 2.3.1.180 | - | -
Acetyl-CoA ACP transacylase | ACP + Acetyl-CoA ⇌ Acetyl-ACP + Coenzyme A | cytosol | 2.3.1.-, 2.3.1.179, 2.3.1.180 | - | -
Malonyl-ACP decarboxylase | H+ + Malonyl-[acyl-carrier protein] → CO2 + Acetyl-ACP | cytosol | 2.3.1, 4.1.1.87 | - | -
Acyl-CoA dehydrogenase (butanoyl-CoA) | Butanoyl-CoA + Flavin adenine dinucleotide oxidized ⇌ Flavin adenine dinucleotide reduced + Crotonoyl-CoA | cytosol | 1.3.3.6, 1.3.8.1, 1.3.8.7 | - | -
3-hydroxyacyl-CoA dehydratase (3-hydroxybutanoyl-CoA) | (S)-3-Hydroxybutanoyl-CoA ⇌ H2O + Crotonoyl-CoA | cytosol | 4.2.1.150, 4.2.1.17, 4.2.1.55 | - | -
Acyl-CoA dehydrogenase (hexanoyl-CoA) | Flavin adenine dinucleotide oxidized + Hexanoyl-CoA (n-C6:0CoA) ⇌ Flavin adenine dinucleotide reduced + Trans-Hex-2-enoyl-CoA | cytosol | 1.3.99.3 | - | -
3-hydroxyacyl-CoA dehydratase (3-hydroxyhexanoyl-CoA) | (S)-3-Hydroxyhexanoyl-CoA ⇌ H2O + Trans-Hex-2-enoyl-CoA | cytosol | 4.2.1.17, 4.2.1.74 | - | -
Acyl-CoA dehydrogenase (octanoyl-CoA) | Flavin adenine dinucleotide oxidized + Octanoyl-CoA (n-C8:0CoA) ⇌ Trans-Oct-2-enoyl-CoA + Flavin adenine dinucleotide reduced | cytosol | 1.3.3.6, 1.3.8.7, 1.3.8.8 | - | -
3-hydroxyacyl-CoA dehydratase (3-hydroxyoctanoyl-CoA) | (S)-3-Hydroxyoctanoyl-CoA ⇌ Trans-Oct-2-enoyl-CoA + H2O | cytosol | 4.2.1.17, 4.2.1.74 | - | -
Acyl-CoA dehydrogenase (dodecanoyl-CoA) | Dodecanoyl-CoA (n-C12:0CoA) + Flavin adenine dinucleotide oxidized ⇌ Flavin adenine dinucleotide reduced + Trans-Dodec-2-enoyl-CoA | cytosol | 1.3.3.6, 1.3.8.7, 1.3.8.8 | - | -
Acyl-CoA dehydrogenase (tetradecanoyl-CoA) | Flavin adenine dinucleotide oxidized + Tetradecanoyl-CoA (n-C14:0CoA) ⇌ Flavin adenine dinucleotide reduced + Trans-Tetradec-2-enoyl-CoA | cytosol | 1.3.3.6, 1.3.8.7, 1.3.8.8 | - | -
3-hydroxyacyl-CoA dehydratase (3-hydroxytetradecanoyl-CoA) | (S)-3-Hydroxytetradecanoyl-CoA ⇌ H2O + Trans-Tetradec-2-enoyl-CoA | cytosol | 4.2.1.17, 4.2.1.74 | - | -
Acyl-CoA dehydrogenase (hexadecanoyl-CoA) | Flavin adenine dinucleotide oxidized + Palmitoyl-CoA (n-C16:0CoA) ⇌ Flavin adenine dinucleotide reduced + Trans-Hexadec-2-enoyl-CoA | cytosol | 1.3.3.6, 1.3.8.7, 1.3.8.8 | - | -
3-hydroxyacyl-CoA dehydratase (3-hydroxyhexadecanoyl-CoA) | (S)-3-Hydroxyhexadecanoyl-CoA ⇌ Trans-Hexadec-2-enoyl-CoA + H2O | cytosol | 4.2.1.17, 4.2.1.74 | - | -
Acyl-CoA dehydrogenase (octadecanoyl-CoA) | Flavin adenine dinucleotide oxidized + Stearoyl-CoA (n-C18:0CoA) ⇌ Flavin adenine dinucleotide reduced + Trans-Octadec-2-enoyl-CoA | cytosol | - | - | -
3-hydroxyacyl-CoA dehydratase (3-hydroxyoctadecanoyl-CoA) | (S)-3-Hydroxyoctadecanoyl-CoA ⇌ Trans-Octadec-2-enoyl-CoA + H2O | cytosol | 4.2.1.134, 4.2.1.17 | - | -
3-hydroxyacyl-CoA dehydratase (3-hydroxydecanoyl-CoA) | (S)-3-Hydroxydecanoyl-CoA ⇌ H2O + Trans-Dec-2-enoyl-CoA | cytosol | 4.2.1.17, 4.2.1.74 | - | -
3-hydroxyacyl-CoA dehydrogenase (acetoacetyl-CoA) | (S)-3-Hydroxybutanoyl-CoA + Nicotinamide adenine dinucleotide → H+ + Acetoacetyl-CoA + Nicotinamide adenine dinucleotide - reduced | cytosol | 1.1.1.35 | - | -
3-hydroxyacyl-CoA dehydrogenase (3-oxohexanoyl-CoA) | (S)-3-Hydroxyhexanoyl-CoA + Nicotinamide adenine dinucleotide → H+ + Nicotinamide adenine dinucleotide - reduced + 3-Oxohexanoyl-CoA | cytosol | 1.1.1.211, 1.1.1.35 | - | -
3-hydroxyacyl-CoA dehydrogenase (3-oxooctanoyl-CoA) | (S)-3-Hydroxyoctanoyl-CoA + Nicotinamide adenine dinucleotide → H+ + 3-Oxooctanoyl-CoA + Nicotinamide adenine dinucleotide - reduced | cytosol | 1.1.1.211, 1.1.1.35 | - | -
3-hydroxyacyl-CoA dehydrogenase (3-oxotetradecanoyl-CoA) | (S)-3-Hydroxytetradecanoyl-CoA + Nicotinamide adenine dinucleotide → H+ + 3-Oxotetradecanoyl-CoA + Nicotinamide adenine dinucleotide - reduced | cytosol | 1.1.1.211, 1.1.1.35 | - | -
3-hydroxyacyl-CoA dehydrogenase (3-oxooctadecanoyl-CoA) | (S)-3-Hydroxyoctadecanoyl-CoA + Nicotinamide adenine dinucleotide → H+ + 3oodcoa + Nicotinamide adenine dinucleotide - reduced | cytosol | 1.1.1.35 | - | -

Subsystem: Membrane Lipid Metabolism